# Cardiolipin Biosynthesis CL(i-13:0/a-21:0/a-21:0/a-21:0) (SMP0056310, PW057228)

Organism: Homo sapiens
Category: Disease

## Summary
Cardiolipin (CL) is an important component of the inner mitochondrial membrane where it constitutes about 20% of the total lipid composition. It is essential for the optimal function of numerous enzymes that are involved in mitochondrial energy metabolism. (Wikipedia) Cardiolipin biosynthesis occurs mainly in the mitochondria, but there also exists an alternative synthesis route for CDP-diacylglycerol that takes place in the endoplasmic reticulum. This second route may supplement this pathway. All membrane-localized enzymes are coloured dark green in the image. First, dihydroxyacetone phosphate (or glycerone phosphate) from glycolysis is used by the cytosolic enzyme glycerol-3-phosphate dehydrogenase [NAD(+)] to synthesize sn-glycerol 3-phosphate. Second, the mitochondrial outer membrane enzyme glycerol-3-phosphate acyltransferase esterifies an acyl-group to the sn-1 position of sn-glycerol 3-phosphate to form 1-acyl-sn-glycerol 3-phosphate (lysophosphatidic acid or LPA). Third, the enzyme 1-acyl-sn-glycerol-3-phosphate acyltransferase converts LPA into phosphatidic acid (PA or 1,2-diacyl-sn-glycerol 3-phosphate) by esterifying an acyl-group to the sn-2 position of the glycerol backbone. PA is then transferred to the inner mitochondrial membrane to continue cardiolipin synthesis. Fourth, magnesium-dependent phosphatidate cytidylyltransferase catalyzes the conversion of PA into CDP-diacylglycerol. Fifth, CDP-diacylglycerol--glycerol-3-phosphate 3-phosphatidyltransferase synthesizes phosphatidylglycerophosphate (PGP). Sixth, phosphatidylglycerophosphatase and protein-tyrosine phosphatase dephosphorylates PGP to form phosphatidylglycerol (PG). Last, cardiolipin synthase catalyzes the synthesis of cardiolipin by transferring a phosphatidyl group from a second CDP-diacylglycerol to PG. It requires a divalent metal cation cofactor. Newly synthesized cardiolipins undergo remodeling, a process carried out by the enzyme tafazzin. A mutated tafazzin gene disrupts this post-synthetic remodeling and causes Barth syndrome (BTHS), an X-linked human disease (PMID: 16973164). BTHS patients seem to lack acyl specificity and consequently, many potential cardiolipin species can exist (PMID: 16226238).

## Reactions and transport
1. NADH + Dihydroxyacetone phosphate + Hydrogen Ion => NAD + Glycerol 3-phosphate; catalysed by Glycerol-3-phosphate dehydrogenase [NAD(+)], cytoplasmic (GPD1)
2. Isotridecanoyl-CoA + Glycerol 3-phosphate => Coenzyme A + LPA(i-13:0/0:0); catalysed by Glycerol-3-phosphate acyltransferase 1, mitochondrial (GPAM)
3. LPA(i-13:0/0:0) + Anteisoheneicosanoyl-CoA => Coenzyme A + PA(i-13:0/a-21:0); catalysed by 1-acyl-sn-glycerol-3-phosphate acyltransferase epsilon (AGPAT5)
4. Cytidine triphosphate + PA(i-13:0/a-21:0) => Pyrophosphate + CDP-DG(i-13:0/a-21:0); catalysed by Phosphatidate cytidylyltransferase 2 (CDS2); EC 2.7.7.41
5. CDP-DG(i-13:0/a-21:0) + Glycerol 3-phosphate => Cytidine monophosphate + PGP(i-13:0/a-21:0); catalysed by CDP-diacylglycerol--glycerol-3-phosphate 3-phosphatidyltransferase, mitochondrial (PGS1); EC 2.7.8.5
6. PGP(i-13:0/a-21:0) + Water => PG(i-13:0/a-21:0) + Phosphate; catalysed by Phosphatidylglycerophosphatase and protein-tyrosine phosphatase 1 (PTPMT1)
7. CDP-DG(a-21:0/a-21:0) + PG(i-13:0/a-21:0) => Cytidine monophosphate + CL(i-13:0/a-21:0/a-21:0/a-21:0); catalysed by Cardiolipin synthase (CRLS1)

## Linked pathways
Glycolysis via Dihydroxyacetone phosphate

## Proteins
Phosphatidate cytidylyltransferase 2 (CDS2, O95674); Cardiolipin synthase (CRLS1, Q9UJA2); CDP-diacylglycerol--glycerol-3-phosphate 3-phosphatidyltransferase, mitochondrial (PGS1, Q32NB8); Glycerol-3-phosphate acyltransferase 1, mitochondrial (GPAM, Q9HCL2); Glycerol-3-phosphate dehydrogenase [NAD(+)], cytoplasmic (GPD1, P21695); Phosphatidylglycerophosphatase and protein-tyrosine phosphatase 1 (PTPMT1, Q8WUK0); 1-acyl-sn-glycerol-3-phosphate acyltransferase epsilon (AGPAT5, Q9NUQ2)

## Metabolites
Anteisoheneicosanoyl-CoA; CDP-DG(a-21:0/a-21:0); CDP-DG(i-13:0/a-21:0); CL(i-13:0/a-21:0/a-21:0/a-21:0); Coenzyme A; Cytidine monophosphate; Cytidine triphosphate; Dihydroxyacetone phosphate; Glycerol 3-phosphate; Hydrogen Ion; Isotridecanoyl-CoA; LPA(i-13:0/0:0); NAD; NADH; PA(i-13:0/a-21:0); PG(i-13:0/a-21:0); PGP(i-13:0/a-21:0); Phosphate; Pyrophosphate; Water

## References
PMID 16678169, PMID 21173190, PMID 22409430, PMID 18238778, PMID 16460752, PMID 24549054, PMID 7772607, PMID 14702039, PMID 17974005